SciMM904wyr1 (JBEI/jqmm): Citric Acid Cycle
Organism: Saccharomyces cerevisiae S288C
13 reactions and 22 genes.

- Citrate ⇌ Isocitrate in the cytosol. Aconitate hydratase (EC 4.2.1.3), encoded by ACO1.
- Isocitrate + NADP+ → 2-Oxoglutarate + CO2 + NADPH in the cytosol. ICDHy, encoded by IDP2.
- Acetyl-CoA + H2O + Oxaloacetate → Citrate + CoA + H+ in the mitochondrion. Citrate synthase (EC 2.3.3.1, 2.3.3.16, 2.3.3.3), encoded by CIT1 or CIT3.
- Citrate ⇌ Isocitrate in the mitochondrion. Aconitate hydratase (EC 4.2.1.3), encoded by ACO1 or ACO2.
- Isocitrate + NAD+ → 2-Oxoglutarate + CO2 + NADH in the mitochondrion. Isocitrate dehydrogenase  NAD (EC 1.1.1.286, 1.1.1.41), encoded by IDH1 and IDH2.
- 2-Oxoglutarate + H+ + Lipoamide → CO2 + S-Succinyldihydrolipoamide in the mitochondrion. Oxoglutarate dehydrogenase  lipoamide (EC 1.2.4.2), encoded by KGD1 and KGD2 and LPD1.
- CoA + S-Succinyldihydrolipoamide → Dihydrolipoamide + Succinyl-CoA in the mitochondrion. Oxoglutarate dehydrogenase  dihydrolipoamide S succinyltransferase (EC 2.3.1.61), encoded by KGD1 and KGD2 and LPD1.
- ATP + CoA + Succinate ⇌ ADP + Phosphate + Succinyl-CoA in the mitochondrion. Succinate  CoA ligase  ADP forming (EC 6.2.1.5), encoded by LSC2 and LSC1.
- Isocitrate + NADP+ → 2-Oxoglutarate + CO2 + NADPH in the mitochondrion. Isocitrate dehydrogenase  NADP (EC 1.1.1.42), encoded by IDP1.
- Acetyl-CoA + H2O + Oxaloacetate → Citrate + CoA + H+ in the peroxisome. Citrate synthase (EC 2.3.3.1, 2.3.3.16, 2.3.3.3), encoded by CIT2.
- Isocitrate + NADP+ → 2-Oxoglutarate + CO2 + NADPH in the peroxisome. Isocitrate dehydrogenase  NADP (EC 1.1.1.42), encoded by IDP3.
- ATP + CoA + Itaconate ⇌ ADP + Itaconyl-CoA + Phosphate in the mitochondrion. Itaconate  CoA ligase  ADP forming   mitochondrial (EC 6.2.1.5), encoded by LSC2 and LSC1.
- Ubiquinone-6 + Succinate ⇌ Fumarate + Ubiquinol-6 in the mitochondrion. Succinate dehydrogenase  ubiquinone 6   mitochondrial (EC 1.3.5.1), encoded by (SDH4 and SDH3 and SDH1 and SDH2) or (SDH3 and SDH1 and SDH2 and SHH4) or (SDH4 and SDH1 and SDH2 and SHH3) or (SDH4 and SDH9 and SDH3 and SDH2).

Genes: ACO1, ACO2, KGD1, KGD2, LPD1, CIT1, CIT3, CIT2, IDH1, IDH2, IDP2, IDP1, IDP3, LSC2, LSC1, SDH4, SDH3, SDH1, SDH2, SHH4, SHH3, SDH9